Citrate cycle (TCA cycle) in Leptospira interrogans serovar Copenhageni
Subsystem of 44275.5 (emmamglass/PATHGENN), a genome-scale metabolic model of Leptospira interrogans serovar Copenhageni. It holds 12 reactions and 16 genes.
The model file names no subsystems; reactions are grouped by the subsystem or pathway that their identifiers have in BiGG, VMH, KEGG or MetaCyc, so a group may be only a fragment of its pathway.
The model names genes by KEGG entries, such as lil:LA_1102. These are probably homologs, not this organism's own genes.

1. Succinate Thiokinase (rxn28991_c), EC 6.2.1.5
   Succinate + ATP + CoA <=> ADP + Phosphate + Succinyl-CoA  (cytosol)
   Genes: lil:LA_1102 or lil:LA_1101

2. 2-oxoacid dehydrogenase family protein (rxn31235_c), EC 2.3.1.61
   Succinyl-CoA + Dihydrolipoamide-E <=> S-Succinyldihydrolipoamide-E + CoA  (cytosol)
   Genes: lic:LIC_12476

3. 2-oxoglutarate dehydrogenase E1 component, putative / oxoglutarate decarboxylase, putative / alpha-ketoglutaric dehydrogenase, putative (rxn31243_c), EC 1.2.4.2
   Enzyme N6-(lipoyl)lysine + 3-Carboxy-1-hydroxypropyl-ThPP <=> S-Succinyldihydrolipoamide-E + TPP  (cytosol)
   Genes: lil:LA_1224

4. 2-Oxoglutarate Dehydrogenase E1 Component, Putative / Oxoglutarate Decarboxylase, Putative / Alpha-Ketoglutaric Dehydrogenase, Putative (rxn31217_c), EC 1.2.4.2
   TPP + 2-Oxoglutarate + H+ => 3-Carboxy-1-hydroxypropyl-ThPP + CO2  (cytosol)
   Genes: lil:LA_1224

5. Complex_II (rxn30643_c), EC 1.3.5.1
   Succinate + Q <=> Fumarate + QH2  (cytosol)
   Genes: lil:LA_1896 or lil:LA_1898 or lil:LA_1897 or caba:SBC2_75270

6. Fumarate Hydratase (rxn33856_c), EC 4.2.1.2
   L-Malate <=> H2O + Fumarate  (cytosol)
   Genes: lil:LA_0185

7. Malate Dehydrogenase (Nad) (rxn34245_c), EC 1.1.1.299, 1.1.1.37
   NAD + L-Malate <=> NADH + Oxaloacetate + H+  (cytosol)
   Genes: lil:LA_2139

8. Citrate Synthase (rxn34204_c), EC 2.3.3.1, 2.3.3.16, 2.3.3.3
   H2O + Acetyl-CoA + Oxaloacetate => CoA + H+ + Citrate  (cytosol)
   Genes: lil:LA_0790 or lil:LA_0671

9. Aconitate Hydratase (rxn33231_c), EC 4.2.1.3, 4.2.1.4
   Citrate <=> H2O + cis-Aconitate  (cytosol)
   Genes: hyf:DTO96_101282 or lic:LIC_20249

10. Aconitate Hydratase, Cytoplasmic, Putative / Citrate Hydro-Lyase/Aconitase, Putative (rxn34304_c), EC 4.2.1.3
   cis-Aconitate + H2O <=> Isocitrate  (cytosol)
   Genes: hyf:DTO96_101282 or lic:LIC_20249

11. Isocitrate:Nadp+ Oxidoreductase (rxn32171_c), EC 1.1.1.42
   NADP + Isocitrate <=> NADPH + H+ + Oxalosuccinate  (cytosol)
   Genes: lil:LA_4067 or lil:LA_4171

12. IDH (ambiguous) (rxn25051_c), EC 1.1.1.42, 4.1.1.-
   Oxalosuccinate + H+ => CO2 + 2-Oxoglutarate  (cytosol)
   Genes: lil:LA_4067 or lil:LA_4171